Pathway: Nucleotide excision repair - Alteromonas australica DE170
KEGG pathway aaus03420
Organism: Alteromonas australica DE170 (Prokaryotes > Bacteria > other Gammaproteobacteria > Alteromonas)
The steps and any description are KEGG's general ones. This genome's genes are matched to them by orthology.
Class: Genetic Information Processing > Replication and repair

Genes:
EP12_08400: transcription-repair coupling factor [K03723; EC 5.6.2.4]
EP12_01075: excinuclease ABC subunit A [K03701]
EP12_06180: excinuclease ABC subunit B [K03702]
uvrC (EP12_11005): excinuclease ABC subunit C [K03703]
uvrD (EP12_00975): DNA-dependent helicase II [K03657; EC 5.6.2.4]
EP12_00070: DNA polymerase I [K02335; EC 2.7.7.7]
ligA (EP12_09545): NAD-dependent DNA ligase LigA [K01972; EC 6.5.1.2]
